thiazole component of thiamine diphosphate biosynthesis I in an organism or community that the file does not name
Subsystem of bin_002 (David-Lee86/min-com-choc), a genome-scale metabolic model of an organism or community that the file does not name. It holds 6 reactions and 4 genes.

1. 2-iminoacetate synthase (RXN-11319)
   S-adenosyl-L-methionine + L-tyrosine + NADPH => 2-iminoacetate + 4-methylphenol + 5'-deoxyadenosine + L-methionine + NADP+ + H+  (cytosol)

2. thiazole synthase (THIAZOLSYN2-RXN)
   1-deoxy-D-xylulose 5-phosphate + 2-iminoacetate + a thiocarboxylated-[ThiS sulfur-carrier protein] => 2-[(2R,5Z)-2-carboxy-4-methylthiazol-5(2H)-ylidene]ethyl phosphate + 2 H2O + a [ThiS sulfur-carrier protein]  (cytosol)

3. ATP:[ThiS] adenylyltransferase (RXN-9789)
   a [ThiS sulfur-carrier protein] + ATP + H+ => a carboxy-adenylated-[ThiS sulfur-carrier protein] + diphosphate  (cytosol)

4. RXN-9788
   a [ThiI sulfur-carrier protein]-S-sulfanyl-L-cysteine + a carboxy-adenylated-[ThiS sulfur-carrier protein] + 2 a reduced ferredoxin [iron-sulfur] cluster => a thiocarboxylated-[ThiS sulfur-carrier protein] + a [ThiI sulfur-carrier protein]-L-cysteine + AMP + 2 an oxidized ferredoxin [iron-sulfur] cluster  (cytosol)

5. cysteine:[ThiI sulfur-carrier protein]-L-cysteine sulfurtransferase desulfurase (RXN-9787)
   L-cysteine + a [ThiI sulfur-carrier protein]-L-cysteine => L-alanine + a [ThiI sulfur-carrier protein]-S-sulfanyl-L-cysteine  (cytosol)
   Genes: (bin_002_contig15_87559_88746_-) or (bin_002_contig8_15067_16305_+) or (bin_002_contig1_48410_49570_+)

6. 1-Deoxy-D-xylulose-5-phosphate pyruvate-lyase (carboxylating) (DXS-RXN)
   H+ + pyruvate + D-glyceraldehyde 3-phosphate => 1-deoxy-D-xylulose 5-phosphate + CO2  (cytosol)
   Genes: bin_002_contig24_132746_134497_-

Genes: bin_002_contig24_132746_134497_-, bin_002_contig15_87559_88746_-, bin_002_contig8_15067_16305_+, bin_002_contig1_48410_49570_+